One subsystem of M_xanthus_model_V3 (BondonMickael/M_xanthus-E_coli-Predation), a genome-scale metabolic model of an organism or community that the file does not name: 1 reaction.
The model file names no subsystems; reactions are grouped by the subsystem or pathway that their identifiers have in BiGG, VMH, KEGG or MetaCyc, so a group may be only a fragment of its pathway.

Boundary reactions, cytosol, leaves the system: S-Adenosyl-4-methylthio-2-oxobutanoate.

Subsystem: Intracellular demand